Fatty acid activation in Cohnella laeviribosi DSM 21336
Subsystem of EMBL GEMs Cohnella laeviribosi DSM 21336, a genome-scale metabolic model of Cohnella laeviribosi DSM 21336. It holds 3 reactions and 3 genes.
The model file names no subsystems; reactions are grouped by the subsystem or pathway that their identifiers have in BiGG, VMH, KEGG or MetaCyc, so a group may be only a fragment of its pathway.

- ATP + CoA + Hexadecanoate (n-C16:0) => AMP + Palmitoyl-CoA (n-C16:0CoA) + Diphosphate in the cytosol. Fatty acid  CoA ligase  hexadecanoate (EC 6.2.1.3), encoded by WP_019004001.1 or WP_019006579.1 or WP_019006749.1.
- ATP + CoA + Hexadecenoate (n-C16:1) => AMP + Hexadecenoyl-CoA (n-C16:1CoA) + Diphosphate in the cytosol. Fatty acid  CoA ligase  hexadecenoate, encoded by WP_019004001.1 or WP_019006579.1 or WP_019006749.1.
- ATP + CoA + Octadecenoate (n-C18:1) => AMP + Octadecenoyl-CoA (n-C18:1CoA) + Diphosphate in the cytosol. Fatty acid  CoA ligase  octadecenoate, encoded by WP_019004001.1 or WP_019006579.1 or WP_019006749.1.

Genes: WP_019004001.1, WP_019006579.1, WP_019006749.1